allWorkspace (diCenzo-GC/Tn-Core): Glyoxylate and dicarboxylate metabolism
Organism: an organism or community that the file does not name
3 reactions and 2 genes.
The model file names no subsystems; reactions are grouped by the subsystem or pathway that their identifiers have in BiGG, VMH, KEGG or MetaCyc, so a group may be only a fragment of its pathway.

reaction | equation | compartment | EC | gene rule | PMID
rxn00336_c0: Isocitrate glyoxylate-lyase | Isocitrate <=> Succinate + Glyoxalate | cytosol | 4.1.3.1 | smc00768 | -
rxn00324_c0: Glycolate:NADP+ oxidoreductase | NADP + Glycolate <=> H+ + NADPH + Glyoxalate | cytosol | 1.1.1.26, 1.1.1.79 | smc02849 and (smc02849) | -
rxn00979_c0: glycolaldehyde:NAD+ oxidoreductase | H2O + NAD + Glycolaldehyde => 2 H+ + NADH + Glycolate | cytosol | 1.2.1.21 | unknown gene | -